Organism: Mus musculus
Category: Metabolite Pathway / Metabolic

Description:
A triglyceride (TG, triacylglycerol, TAG, or triacylglyceride) is an ester derived from glycerol and three fatty acids. Triglycerides are the main constituents of body fat in humans and other animals, as well as vegetable fat. They are also present in the blood to enable the bidirectional transference of adipose fat and blood glucose from the liver, and are a major component of human skin oils. (Wikipedia) De novo biosynthesis of triglycerides is also known as the phosphatidic acid pathway, and it is mainly associated with the liver and adipose tissue. All membrane-localized enzymes are coloured dark green in the image. First, dihydroxyacetone phosphate (or glycerone phosphate) from glycolysis is used by the cytosolic enzyme glycerol-3-phosphate dehydrogenase [NAD(+)] to synthesize sn-glycerol 3-phosphate. Second, the mitochondrial outer membrane enzyme glycerol-3-phosphate acyltransferase esterifies an acyl-group to the sn-1 position of sn-glycerol 3-phosphate to form 1-acyl-sn-glycerol 3-phosphate (lysophosphatidic acid or LPA). The next three steps are localized to the endoplasmic reticulum membrane. The enzyme 1-acyl-sn-glycerol-3-phosphate acyltransferase converts LPA into phosphatidic acid (1,2-diacyl-sn-glycerol 3-phosphate) by esterifying an acyl-group to the sn-2 position of the glycerol backbone. Next, magnesium-dependent phosphatidate phosphatase catalyzes the conversion of phosphatidic acid into diacylglycerol. Last, the enzyme diacylglycerol O-acyltransferase synthesizes triacylglycerol from diacylglycerol and a fatty acyl-CoA.

Reactions among these elements:
1. Dihydroxyacetone phosphate + NADH => Glycerol 3-phosphate + NAD; enzyme: Glycerol-3-phosphate dehydrogenase [NAD(+)], cytoplasmic (Gpd1)
2. Isodocosanoyl-CoA + Glycerol 3-phosphate => Coenzyme A + LysoPA(i-22:0/0:0); enzyme: Glycerol-3-phosphate acyltransferase (Gpam)
3. LysoPA(i-22:0/0:0) + Isooctadecanoyl-CoA => Coenzyme A + PA(i-22:0/i-18:0); enzyme: 1-Acyl-sn-glycerol-3-phosphate acyltransferase (Agpat2)
4. PA(i-22:0/i-18:0) + Water => DG(i-22:0/i-18:0/0:0) + Phosphate; enzyme: Phosphatidate phosphatase (Lpin1)
5. DG(i-22:0/i-18:0/0:0) + Isotridecanoyl-CoA => TG(i-22:0/i-18:0/i-13:0) + Coenzyme A; enzyme: Diacylglycerol O-acyltransferase

Proteins:
Glycerol-3-phosphate dehydrogenase [NAD(+)], cytoplasmic (Gpd1, P13707)

Metabolites:
Coenzyme A; DG(i-22:0/i-18:0/0:0); Dihydroxyacetone phosphate; Glycerol 3-phosphate; Hydrogen Ion; Isodocosanoyl-CoA; Isooctadecanoyl-CoA; Isotridecanoyl-CoA; LysoPA(i-22:0/0:0); NAD; NADH; PA(i-22:0/i-18:0); Phosphate; TG(i-22:0/i-18:0/i-13:0); Water

References:
PMID 3027100, PMID 3755721, PMID 3015943, PMID 1721057, PMID 16682971, PMID 16141072, PMID 9299423, PMID 14656967, PMID 15367102, PMID 11792863, PMID 11138012, PMID 9789033

Pathway: De Novo Triacylglycerol Biosynthesis TG(i-22:0/i-18:0/i-13:0) (SMP0149294)